SRR9205642.asm1 (Gibbons-Lab/2021_microbiome_course_data): Transport, Outer Membrane Porin
Organism: an organism or community that the file does not name
77 reactions and 4 genes.
The model file names no subsystems; reactions are grouped by the subsystem or pathway that their identifiers have in BiGG, VMH, KEGG or MetaCyc, so a group may be only a fragment of its pathway.

1. 23cAMP transport via diffusion (extracellular to periplasm)
   2',3'-Cyclic AMP [extracellular space] <-> 2',3'-Cyclic AMP [periplasm]
   MetaNetX MNXR94718

2. 23cCMP transport via diffusion (extracellular to periplasm)
   2',3'-Cyclic CMP [extracellular space] <-> 2',3'-Cyclic CMP [periplasm]
   MetaNetX MNXR94720

3. 23cGMP transport via diffusion (extracellular to periplasm)
   2',3'-Cyclic GMP [extracellular space] <-> 2',3'-Cyclic GMP [periplasm]
   MetaNetX MNXR94721

4. 23cUMP transport via diffusion (extracellular to periplasm)
   2',3'-Cyclic UMP [extracellular space] <-> 2',3'-Cyclic UMP [periplasm]
   MetaNetX MNXR94726

5. N-Acetyl-D-glucosamine transport via diffusion (extracellular to periplasm)
   N-Acetyl-D-glucosamine [extracellular space] <-> N-Acetyl-D-glucosamine [periplasm]
   MetaNetX MNXR95252

6. Adenine transport via diffusion (extracellular to periplasm)
   Adenine [extracellular space] <-> Adenine [periplasm]
   MetaNetX MNXR95445

7. AEP transport via diffusion extracellular to periplasm
   2-Aminoethylphosphonate [extracellular space] <-> 2-Aminoethylphosphonate [periplasm]
   MetaNetX MNXR95499

8. L-alanine transport via diffusion (extracellular to periplasm)
   L-Alanine [extracellular space] <-> L-Alanine [periplasm]
   MetaNetX MNXR95706

9. L-arabinose transport via diffusion (extracellular to periplasm)
   L-Arabinose [extracellular space] <-> L-Arabinose [periplasm]
   MetaNetX MNXR95913

10. L-asparagine transport via diffusion (extracellular to periplasm)
   L-Asparagine [extracellular space] <-> L-Asparagine [periplasm]
   MetaNetX MNXR96069

11. Cadmium (Cd+2) transport via diffusion (extracellular to periplasm)
   Cadmium [extracellular space] <-> Cadmium [periplasm]
   Rhea 28707, 28708; MetaNetX MNXR96499

12. Choline transport via diffusion (extracellular to periplasm)
   Choline [extracellular space] <-> Choline [periplasm]
   Rhea 32751, 32752; MetaNetX MNXR96693

13. Cellobiose transport transport via diffusion extracellular to periplasm
   Cellobiose [extracellular space] <-> Cellobiose [periplasm]
   MetaNetX MNXR96760

14. Chloride (Cl-1) transport via diffusion (extracellular to periplasm)
   Chloride [extracellular space] <-> Chloride [periplasm]
   Rhea 29823, 29824; MetaNetX MNXR96797

15. Chloramphenicol transport via diffusion (extracellular to periplasm)
   Chloramphenicol [extracellular space] <-> Chloramphenicol [periplasm]
   Rhea 35287, 35288; MetaNetX MNXR96808

16. CO2 transport via diffusion (extracellular to periplasm)
   CO2 [extracellular space] <-> CO2 [periplasm]
   Genes: none (spontaneous)
   MetaNetX MNXR96810

17. D-Alanine transport via diffusion (extracellular to periplasm)
   D-Alanine [extracellular space] <-> D-Alanine [periplasm]
   MetaNetX MNXR95702

18. DAMP transport via diffusion (extracellular to periplasm)
   DAMP [extracellular space] <-> DAMP [periplasm]
   MetaNetX MNXR97136

19. Decanoate transport via diffusion (extracellular to periplasm)
   Decanoate (n-C10:0) [extracellular space] <-> Decanoate (n-C10:0) [periplasm]
   MetaNetX MNXR97181

20. DCMP transport via diffusion (extracellular to periplasm)
   DCMP [extracellular space] <-> DCMP [periplasm]
   MetaNetX MNXR97186

21. DGMP transport via diffusion (extracellular to periplasm)
   DGMP [extracellular space] <-> DGMP [periplasm]
   MetaNetX MNXR97322

22. DIMP transport via diffusion (extracellular to periplasm)
   DIMP C10H12N4O7P [extracellular space] <-> DIMP C10H12N4O7P [periplasm]
   MetaNetX MNXR97463

23. Doxorubicin transport via diffusion (extracellular to periplasm)
   Doxorubicin [extracellular space] <-> Doxorubicin [periplasm]
   Rhea 35079, 35080; MetaNetX MNXR97760

24. Deoxyribose transport via diffusion extracellular to periplasm
   Deoxyribose [extracellular space] <-> Deoxyribose [periplasm]
   MetaNetX MNXR97783

25. DTMP transport via diffusion (extracellular to periplasm)
   DTMP [extracellular space] <-> DTMP [periplasm]
   MetaNetX MNXR97806

26. DUMP transport via diffusion (extracellular to periplasm)
   DUMP [extracellular space] <-> DUMP [periplasm]
   MetaNetX MNXR97813

27. D-lactate transport via diffusion (extracellular to periplasm)
   D-Lactate [extracellular space] <-> D-Lactate [periplasm]
   MetaNetX MNXR97840

28. Iron (II) transport via diffusion (extracellular to periplasm)
   Fe2+ [extracellular space] <-> Fe2+ [periplasm]
   Genes: k141_34_62
   Rhea 28486, 28487; MetaNetX MNXR99505

29. D-fructose transport via diffusion (extracellular to periplasm)
   D-Fructose [extracellular space] <-> D-Fructose [periplasm]
   MetaNetX MNXR99663

30. L-fucose transport via diffusion (extracellular to periplasm)
   L-Fucose [extracellular space] <-> L-Fucose [periplasm]
   MetaNetX MNXR99704

31. Fusidic acid transport via diffusion (extracellular to periplasm)
   Fusidic acid [extracellular space] <-> Fusidic acid [periplasm]
   Rhea 35103, 35104; MetaNetX MNXR99717

32. Beta D-galactose transport via diffusion (extracellular to periplasm)
   Beta D-Galactose [extracellular space] <-> Beta D-Galactose [periplasm]
   MetaNetX MNXR99953

33. D-glucuronat transport via diffusion (extracellular to periplasm)
   D-Glucuronate [extracellular space] <-> D-Glucuronate [periplasm]
   MetaNetX MNXR100235

34. L-glutamine transport via diffusion (extracellular to periplasm)
   L-Glutamine [extracellular space] <-> L-Glutamine [periplasm]
   MetaNetX MNXR100259

35. Glycine betaine transport via diffusion (extracellular to periplasm)
   Glycine betaine [extracellular space] <-> Glycine betaine [periplasm]
   Rhea 28943, 28944; MetaNetX MNXR100317

36. Glycerol-2-phosphate transport via diffusion (extracellular to periplasm)
   Glycerol 2-phosphate [extracellular space] <-> Glycerol 2-phosphate [periplasm]
   MetaNetX MNXR100319

37. Glycolate transport via diffusion (extracellular to periplasm)
   Glycolate [extracellular space] <-> Glycolate [periplasm]
   Rhea 29447, 29448; MetaNetX MNXR100333

38. Glycine transport via diffusion (extracellular to periplasm)
   Glycine [extracellular space] <-> Glycine [periplasm]
   MetaNetX MNXR100371

39. Hydrogen peroxide transport via diffusion (external)
   Hydrogen peroxide [extracellular space] <-> Hydrogen peroxide [periplasm]
   Genes: none (spontaneous)
   MetaNetX MNXR98640

40. H2O transport via diffusion (extracellular to periplasm)
   H2O [extracellular space] <-> H2O [periplasm]
   Genes: k141_58_99 (can also be spontaneous)
   Rhea 29667, 29668; MetaNetX MNXR98641

41. Hexanoate transport via diffusion (extracellular to periplasm)
   Hexanoate (n-C6:0) [extracellular space] <-> Hexanoate (n-C6:0) [periplasm]
   MetaNetX MNXR100750

42. L-isoleucine transport via diffusion (extracellular to periplasm)
   L-Isoleucine [extracellular space] <-> L-Isoleucine [periplasm]
   MetaNetX MNXR100824

43. IMP transport via diffusion (extracellular to periplasm)
   IMP [extracellular space] <-> IMP [periplasm]
   MetaNetX MNXR100831

44. Indole transport via diffusion (extracellular to periplasm)
   Indole [extracellular space] <-> Indole [periplasm]
   MetaNetX MNXR100836

45. L-alanyl-L-glutamate transport via diffusion (extracellular to periplasm)
   L-alanine-L-glutamate [extracellular space] <-> L-alanine-L-glutamate [periplasm]
   Rhea 35135, 35136; MetaNetX MNXR101005

46. Lactose transport via diffusion (extracellular to periplasm)
   Lactose [extracellular space] <-> Lactose [periplasm]
   MetaNetX MNXR101027

47. L-leucine transport via diffusion (extracellular to periplasm)
   L-Leucine [extracellular space] <-> L-Leucine [periplasm]
   MetaNetX MNXR101057

48. L-lactate transport via diffusion (extracellular to periplasm)
   L-Lactate [extracellular space] <-> L-Lactate [periplasm]
   Rhea 34987, 34988; MetaNetX MNXR100999

49. 2-O-alpha-mannosyl-D-glycerate transport via diffusion (extracellular to periplasm)
   2(alpha-D-Mannosyl)-D-glycerate [extracellular space] <-> 2(alpha-D-Mannosyl)-D-glycerate [periplasm]
   MetaNetX MNXR101395

50. Methanol transport via diffusion (extracellular to periplasm)
   Methanol [extracellular space] <-> Methanol [periplasm]
   Genes: none (spontaneous)
   Rhea 34871, 34872; MetaNetX MNXR101464

51. L-methionine transport via diffusion (extracellular to periplasm)
   L-Methionine [extracellular space] <-> L-Methionine [periplasm]
   MetaNetX MNXR101493

52. Magnesium (Mg+2) transport via diffusion (extracellular to periplasm)
   Magnesium [extracellular space] <-> Magnesium [periplasm]
   Genes: k141_34_150
   Rhea 29827, 29828; MetaNetX MNXR101507

53. Ammonia transport via diffusion (extracellular to periplasm)
   Ammonium [extracellular space] <-> Ammonium [periplasm]
   Genes: none (spontaneous)
   Rhea 28747, 28748; MetaNetX MNXR101950

54. Nitrite transport via diffusion (extracellular to periplasm)
   Nitrite [extracellular space] <-> Nitrite [periplasm]
   Rhea 28983, 28984; MetaNetX MNXR101912

55. Nitrate transport via diffusion (extracellular to periplasm)
   Nitrate [extracellular space] <-> Nitrate [periplasm]
   Rhea 34923, 34924; MetaNetX MNXR101992

56. Oxygen transport via diffusion (extracellular to periplasm)
   O2 [extracellular space] <-> O2 [periplasm]
   Genes: none (spontaneous)
   MetaNetX MNXR102090

57. Octanoate transport via diffusion (extracellular to periplasm)
   Octanoate (n-C8:0) [extracellular space] <-> Octanoate (n-C8:0) [periplasm]
   Rhea 29759, 29760; MetaNetX MNXR99126

58. Ornithine transport via diffusion (extracellular to periplasm)
   Ornithine [extracellular space] <-> Ornithine [periplasm]
   MetaNetX MNXR102223

59. Phenethylacetaldehyde transport via diffusion (extracellular to periplasm)
   Phenylacetaldehyde [extracellular space] <-> Phenylacetaldehyde [periplasm]
   MetaNetX MNXR102312

60. Phenethylamine transport via diffusion (extracellular to periplasm)
   Phenethylamine [extracellular space] <-> Phenethylamine [periplasm]
   Rhea 29743, 29744; MetaNetX MNXR102462

61. Phosphonate transport via diffusion (extracellular to periplasm)
   Phosphonate [extracellular space] <-> Phosphonate [periplasm]
   MetaNetX MNXR103151

62. L-Prolinylglycine transport via diffusion (extracellular to periplasm)
   L-Prolinylglycine [extracellular space] <-> L-Prolinylglycine [periplasm]
   MetaNetX MNXR103191

63. L-proline transport via diffusion (extracellular to periplasm)
   L-Proline [extracellular space] <-> L-Proline [periplasm]
   MetaNetX MNXR103213

64. Phospho-L-serine transport via diffusion (extracellular to periplasm)
   O-Phospho-L-serine [extracellular space] <-> O-Phospho-L-serine [periplasm]
   MetaNetX MNXR103246

65. Putrescine transport via diffusion (extracellular to periplasm)
   Putrescine [extracellular space] <-> Putrescine [periplasm]
   MetaNetX MNXR103339

66. Ribose 5-phosphate transport via diffusion (extracellular to periplasm)
   Alpha-D-Ribose 5-phosphate [extracellular space] <-> Alpha-D-Ribose 5-phosphate [periplasm]
   MetaNetX MNXR103411

67. Raffinose transport transport via diffusion extracellular to periplasm
   Raffinose [extracellular space] <-> Raffinose [periplasm]
   MetaNetX MNXR103418

68. Selenate transport via diffusion (extracellular to periplasm)
   Selenate [extracellular space] <-> Selenate [periplasm]
   Rhea 34887, 34888; MetaNetX MNXR104327

69. Sulfate transport via diffusion (extracellular to periplasm)
   Sulfate [extracellular space] <-> Sulfate [periplasm]
   Genes: k141_11_71
   Rhea 34983, 34984; MetaNetX MNXR104469

70. Phospho-L-threonine transport via diffusion (extracellular to periplasm)
   L-Threonine O-3-phosphate [extracellular space] <-> L-Threonine O-3-phosphate [periplasm]
   MetaNetX MNXR104845

71. Trehalose transport via diffusion (extracellular to periplasm)
   Trehalose [extracellular space] <-> Trehalose [periplasm]
   Rhea 17629, 17630; MetaNetX MNXR104933

72. Tetracycline transport via diffusion (extracellular to periplasm)
   Tetracycline [extracellular space] <-> Tetracycline [periplasm]
   Rhea 35239, 35240; MetaNetX MNXR104976

73. UDPglucose transport via diffusion (extracellular to periplasm)
   UDPglucose [extracellular space] <-> UDPglucose [periplasm]
   MetaNetX MNXR143086

74. Uric acid transport
   Urate [extracellular space] <-> Urate [periplasm]

75. L-valine transport via diffusion (extracellular to periplasm)
   L-Valine [extracellular space] <-> L-Valine [periplasm]
   Rhea 29703, 29704; MetaNetX MNXR105190

76. XMP transport via diffusion (extracellular to periplasm)
   Xanthosine 5'-phosphate [extracellular space] <-> Xanthosine 5'-phosphate [periplasm]
   MetaNetX MNXR105231

77. D-xylose transport via diffusion (extracellular to periplasm)
   D-Xylose [extracellular space] <-> D-Xylose [periplasm]
   MetaNetX MNXR105270

Genes: k141_34_62, k141_58_99, k141_34_150, k141_11_71